A KEGG organism pathway
Organism: Dolichospermum sp. UHCC 0315A (Prokaryotes > Bacteria > Cyanobacteriota > Dolichospermum) (part 3 of 7)
Genes are placed on KEGG's reference pathway by orthology. The organism may not use every step.

[Reaction sequence 30]
1. Pyruvate + Thiamin diphosphate => 2-(alpha-Hydroxyethyl)thiamine diphosphate. Pyruvate + Thiamin diphosphate <=> 2-(alpha-Hydroxyethyl)thiamine diphosphate + CO2 (R00014, EC 1.2.4.1, 2.2.1.6). Catalysed by pyruvate dehydrogenase E1 component subunit alpha: acoA (BMF77_00266); pyruvate dehydrogenase E1 component subunit beta: bfmBAB (BMF77_04149); acetolactate synthase I/II/III large subunit: alsS, ilvB; acetolactate synthase I/III small subunit: ilvH.
2. 2-(alpha-Hydroxyethyl)thiamine diphosphate + Enzyme N6-(lipoyl)lysine <=> [Dihydrolipoyllysine-residue acetyltransferase] S-acetyldihydrolipoyllysine + Thiamin diphosphate (R03270, EC 1.2.4.1). Catalysed by pyruvate dehydrogenase E1 component subunit alpha: acoA; pyruvate dehydrogenase E1 component subunit beta: bfmBAB.
3. [Dihydrolipoyllysine-residue acetyltransferase] S-acetyldihydrolipoyllysine => Acetyl-CoA + Enzyme N6-(dihydrolipoyl)lysine. Acetyl-CoA + Enzyme N6-(dihydrolipoyl)lysine <=> CoA + [Dihydrolipoyllysine-residue acetyltransferase] S-acetyldihydrolipoyllysine (R02569, EC 2.3.1.12). Catalysed by pyruvate dehydrogenase E2 component (dihydrolipoyllysine-residue acetyltransferase): pdhC (BMF77_02928).
  Alternative to steps 1-3: Pyruvate <=> Acetyl-CoA. Pyruvate + CoA + NAD+ <=> Acetyl-CoA + CO2 + NADH + H+ (R00209, EC 1.2.1.104). Catalysed by pyruvate dehydrogenase E1 component subunit alpha: acoA; pyruvate dehydrogenase E1 component subunit beta: bfmBAB; dihydrolipoyl dehydrogenase: lpdA; pyruvate dehydrogenase E2 component (dihydrolipoyllysine-residue acetyltransferase): pdhC. Alternatively: 2 Reduced ferredoxin + Acetyl-CoA + CO2 + 2 H+ <=> 2 Oxidized ferredoxin + Pyruvate + CoA (R01196, EC 1.2.7.1). Catalysed by pyruvate-ferredoxin/flavodoxin oxidoreductase: nifJ_1 (BMF77_00527), nifJ_2 (BMF77_03979). Alternatively: Pyruvate + CoA + Oxidized flavodoxin <=> Acetyl-CoA + CO2 + Reduced flavodoxin (R10866, EC 1.2.8.1). Catalysed by pyruvate-ferredoxin/flavodoxin oxidoreductase: nifJ_1, nifJ_2.
4. Enzyme N6-(dihydrolipoyl)lysine <=> Enzyme N6-(lipoyl)lysine. Enzyme N6-(dihydrolipoyl)lysine + NAD+ <=> Enzyme N6-(lipoyl)lysine + NADH + H+ (R07618, EC 1.8.1.4). Catalysed by dihydrolipoyl dehydrogenase: lpdA.

[Reaction sequence 31]
1. D-Glucose 1-phosphate <=> dTDP-glucose. dTTP + D-Glucose 1-phosphate <=> Diphosphate + dTDP-glucose (R02328, EC 2.7.7.24). Catalysed by glucose-1-phosphate thymidylyltransferase: rmlA (BMF77_03217).
2. dTDP-glucose <=> dTDP-4-oxo-6-deoxy-D-glucose. dTDP-glucose <=> dTDP-4-oxo-6-deoxy-D-glucose + H2O (R06513, EC 4.2.1.46). Catalysed by dTDP-glucose 4,6-dehydratase: rffG (BMF77_03756).
3. dTDP-4-oxo-6-deoxy-D-glucose <=> dTDP-4-dehydro-beta-L-rhamnose (R06514, EC 5.1.3.13). Catalysed by dTDP-4-dehydrorhamnose 3,5-epimerase: rfbC (BMF77_00037), rmlC (BMF77_03215).
4. dTDP-4-dehydro-beta-L-rhamnose <=> dTDP-L-rhamnose. dTDP-L-rhamnose + NADP+ <=> dTDP-4-dehydro-beta-L-rhamnose + NADPH + H+ (R02777, EC 1.1.1.133). Catalysed by dTDP-4-dehydrorhamnose reductase: rfbD (BMF77_03216).

[Reaction sequence 32 (genes listed for only part of it)]
1. D-Glucose 1-phosphate <=> UDP-glucose. UTP + D-Glucose 1-phosphate <=> Diphosphate + UDP-glucose (R00289, EC 2.7.7.9). Catalysed by UTP---glucose-1-phosphate uridylyltransferase: hddC_1 (BMF77_00249).
2. UDP-glucose <=> Amylose. Reaction R00292. No gene is listed for this step.
3. From the substrate of step 1: D-Glucose 1-phosphate <=> ADP-glucose. ATP + D-Glucose 1-phosphate <=> Diphosphate + ADP-glucose (R00948, EC 2.7.7.27). Catalysed by glucose-1-phosphate adenylyltransferase: glgC (BMF77_02459).
4. ADP-glucose <=> Amylose. ADP-glucose + Amylose <=> ADP + Amylose (R02421, EC 2.4.1.21). Catalysed by starch synthase: glgA (BMF77_02494).
5. Amylose <=> Starch (R02110, EC 2.4.1.18). Catalysed by 1,4-alpha-glucan branching enzyme: glgB (BMF77_03081); 1,4-alpha-glucan branching enzyme: BMF77_03770.

[Reaction sequence 33]
1. Octanoyl-[acp] <=> [Lipoyl-carrier protein E2]-N6-octanoyl-L-lysine. Octanoyl-[acp] + Lipoyl-carrier protein E2 <=> [Lipoyl-carrier protein E2]-N6-octanoyl-L-lysine + Acyl-carrier protein (R12427, EC 2.3.1.181). Catalysed by lipoyl(octanoyl) transferase: lipB (BMF77_03096).
2. [Lipoyl-carrier protein E2]-N6-octanoyl-L-lysine <=> Enzyme N6-(dihydrolipoyl)lysine. [Lipoyl-carrier protein E2]-N6-octanoyl-L-lysine + [Fe-S] cluster scaffold protein carrying a [4Fe-4S]2+ cluster + 2 S-Adenosyl-L-methionine + 2 Reduced [2Fe-2S] ferredoxin + 8 H+ <=> Enzyme N6-(dihydrolipoyl)lysine + [Fe-S] cluster scaffold protein + 2 Hydrogen sulfide + 4 Fe2+ + 2 L-Methionine + 2 5'-Deoxyadenosine + 2 Oxidized [2Fe-2S] ferredoxin (R12423, EC 2.8.1.8). Catalysed by lipoyl synthase: lipA (BMF77_00433), lipA2 (BMF77_03842).
3. From the substrate of step 1: Octanoyl-[acp] <=> [Glycine cleavage system H]-N6-octanoyl-L-lysine. Octanoyl-[acp] + Glycine cleavage system H <=> [Glycine cleavage system H]-N6-octanoyl-L-lysine + Acyl-carrier protein (R12428, EC 2.3.1.181). Catalysed by lipoyl(octanoyl) transferase: lipB.
4. [Glycine cleavage system H]-N6-octanoyl-L-lysine <=> Dihydrolipoylprotein. [Glycine cleavage system H]-N6-octanoyl-L-lysine + [Fe-S] cluster scaffold protein carrying a [4Fe-4S]2+ cluster + 2 S-Adenosyl-L-methionine + 2 Reduced [2Fe-2S] ferredoxin + 8 H+ <=> Dihydrolipoylprotein + [Fe-S] cluster scaffold protein + 2 Hydrogen sulfide + 4 Fe2+ + 2 L-Methionine + 2 5'-Deoxyadenosine + 2 Oxidized [2Fe-2S] ferredoxin (R12424, EC 2.8.1.8). Catalysed by lipoyl synthase: lipA, lipA2.

[Reaction sequence 34]
1. Lycopene <=> gamma-Carotene (R05341, EC 5.5.1.19). Catalysed by lycopene cyclase CruA: BMF77_02567; lycopene cyclase CruP: BMF77_01587.
2. gamma-Carotene <=> beta-Carotene (R03824, EC 5.5.1.19). Catalysed by lycopene cyclase CruA: BMF77_02567; lycopene cyclase CruP: BMF77_01587.
3. beta-Carotene => beta-Cryptoxanthin. beta-Carotene + 2 Reduced ferredoxin + H+ + Oxygen <=> beta-Cryptoxanthin + 2 Oxidized ferredoxin + H2O (R07558, EC 1.14.13.-). Catalysed by beta-carotene hydroxylase: BMF77_02452.
4. beta-Cryptoxanthin => Zeaxanthin. beta-Cryptoxanthin + 2 Reduced ferredoxin + H+ + Oxygen <=> Zeaxanthin + 2 Oxidized ferredoxin + H2O (R07559, EC 1.14.13.-). Catalysed by beta-carotene hydroxylase: BMF77_02452.

[Reaction sequence 35]
1. Dimethylallyl diphosphate + Isopentenyl diphosphate <=> Geranyl diphosphate. Dimethylallyl diphosphate + Isopentenyl diphosphate <=> Diphosphate + Geranyl diphosphate (R01658, EC 2.5.1.1). Catalysed by geranylgeranyl diphosphate synthase, type II: BMF77_02256.
2. Geranyl diphosphate + Isopentenyl diphosphate <=> trans,trans-Farnesyl diphosphate. Geranyl diphosphate + Isopentenyl diphosphate <=> Diphosphate + trans,trans-Farnesyl diphosphate (R02003, EC 2.5.1.10). Catalysed by geranylgeranyl diphosphate synthase, type II: BMF77_02256.
3. trans,trans-Farnesyl diphosphate + Isopentenyl diphosphate <=> Geranylgeranyl diphosphate. trans,trans-Farnesyl diphosphate + Isopentenyl diphosphate <=> Diphosphate + Geranylgeranyl diphosphate (R02061, EC 2.5.1.29). Catalysed by geranylgeranyl diphosphate synthase, type II: BMF77_02256.

[Reaction sequence 36]
1. L-Glutamate <=> L-Glutamyl 5-phosphate. ATP + L-Glutamate <=> ADP + L-Glutamyl 5-phosphate (R00239, EC 2.7.2.11). Catalysed by glutamate 5-kinase: proB (BMF77_02999).
2. L-Glutamyl 5-phosphate <=> L-Glutamate 5-semialdehyde. L-Glutamate 5-semialdehyde + Orthophosphate + NADP+ <=> L-Glutamyl 5-phosphate + NADPH + H+ (R03313, EC 1.2.1.41). Catalysed by glutamate-5-semialdehyde dehydrogenase: proA_1 (BMF77_02203), proA_2 (BMF77_04482).
3. L-Glutamate 5-semialdehyde <=> (S)-1-Pyrroline-5-carboxylate. L-Glutamate 5-semialdehyde <=> (S)-1-Pyrroline-5-carboxylate + H2O (R03314). Non-enzymatic.
4. (S)-1-Pyrroline-5-carboxylate <=> L-Proline. L-Proline + NADP+ <=> (S)-1-Pyrroline-5-carboxylate + NADPH + H+ (R01251, EC 1.5.1.2). Catalysed by pyrroline-5-carboxylate reductase: proC (BMF77_01150).

[Reaction sequence 37]
1. Triacylglycerol <=> 1,2-Diacyl-sn-glycerol. Triacylglycerol + H2O <=> 1,2-Diacyl-sn-glycerol + Fatty acid (R02250, EC 3.1.1.3). Catalysed by triacylglycerol lipase: estB_1 (BMF77_00368).
2. 1,2-Diacyl-sn-glycerol <=> 1-Acylglycerol. 1,2-Diacyl-sn-glycerol + H2O <=> 1-Acylglycerol + Fatty acid (R02687, EC 3.1.1.3). Catalysed by triacylglycerol lipase: estB_1.
3. 1-Acylglycerol <=> Glycerol. 1-Acylglycerol + H2O <=> Glycerol + Fatty acid (R01351, EC 3.1.1.23). Catalysed by acylglycerol lipase: ytpA (BMF77_01342).

[Reaction sequence 38]
1. D-Glucose 1-phosphate <=> UDP-glucose. Reaction R00289 (hddC_1), as in step 1 of reaction sequence 32.
2. UDP-glucose <=> UDP-6-sulfoquinovose. UDP-glucose + Sulfite <=> UDP-6-sulfoquinovose + H2O (R05775, EC 3.13.1.1). Catalysed by UDP-sulfoquinovose synthase: rfbB (BMF77_01885).
3. UDP-6-sulfoquinovose + 1,2-Diacyl-sn-glycerol <=> Sulfoquinovosyldiacylglycerol. UDP-6-sulfoquinovose + 1,2-Diacyl-sn-glycerol <=> Sulfoquinovosyldiacylglycerol + UDP (R06867). Catalysed by sulfoquinovosyltransferase: mgtA_1 (BMF77_01884).

[Reaction sequence 39]
1. D-Fructose 6-phosphate <=> D-Mannose 6-phosphate. D-Mannose 6-phosphate <=> D-Fructose 6-phosphate (R00772, EC 5.3.1.8). Catalysed by mannose-6-phosphate isomerase: algA_2 (BMF77_02712).
2. D-Mannose 6-phosphate <=> D-Mannose 1-phosphate (R01818, EC 5.4.2.8). Catalysed by mannose-1-phosphate guanylyltransferase / phosphomannomutase: hddC_2 (BMF77_00601).
3. D-Mannose 1-phosphate <=> GDP-mannose. GTP + D-Mannose 1-phosphate <=> Diphosphate + GDP-mannose (R00885, EC 2.7.7.13). Catalysed by mannose-1-phosphate guanylyltransferase: hddC_1; mannose-1-phosphate guanylyltransferase: algA_1 (BMF77_00149); mannose-1-phosphate guanylyltransferase / phosphomannomutase: hddC_2.

[Reaction sequence 40]
1. L-Serine <=> O-Acetyl-L-serine. L-Serine + Acetyl-CoA <=> O-Acetyl-L-serine + CoA (R00586, EC 2.3.1.30). Catalysed by serine O-acetyltransferase: cysE_1 (BMF77_03058), cysE_2 (BMF77_04745).
2. O-Acetyl-L-serine + Hydrogen sulfide <=> L-Cysteine. O-Acetyl-L-serine + Hydrogen sulfide <=> L-Cysteine + Acetate (R00897, EC 2.5.1.47). Catalysed by cysteine synthase: cysK1_1 (BMF77_01556), cbs (BMF77_02871), cysK1_2 (BMF77_04427), cysK1_3 (BMF77_04538).

[Reaction sequence 41]
1. Nitrate <=> Nitrite. Nitrite + H2O + 2 Oxidized ferredoxin <=> Nitrate + 2 Reduced ferredoxin (R00791, EC 1.7.7.2). Catalysed by ferredoxin-nitrate reductase: narB_1 (BMF77_03989).
2. Nitrite <=> Ammonia. Ammonia + 2 H2O + 6 Oxidized ferredoxin <=> Nitrite + 6 Reduced ferredoxin + 6 H+ (R00790, EC 1.7.7.1). Catalysed by ferredoxin-nitrite reductase: sir_2 (BMF77_03993), sir_3 (BMF77_04146).

[Reaction sequence 42]
1. L-Proline <=> (S)-1-Pyrroline-5-carboxylate. L-Proline + Quinone <=> (S)-1-Pyrroline-5-carboxylate + Hydroquinone (R01253, EC 1.5.5.2). Catalysed by RHH-type transcriptional regulator, proline utilization regulon repressor / proline dehydrogenase / delta 1-pyrroline-5-carboxylate dehydrogenase: rocA1 (BMF77_03519).
2. (S)-1-Pyrroline-5-carboxylate <=> L-Glutamate 5-semialdehyde. L-Glutamate 5-semialdehyde <=> (S)-1-Pyrroline-5-carboxylate + H2O (R03314). Non-enzymatic.
3. L-Glutamate 5-semialdehyde <=> L-Glutamate. L-Glutamate 5-semialdehyde + NADP+ + H2O <=> L-Glutamate + NADPH + H+ (R13148, EC 1.2.1.88). Catalysed by RHH-type transcriptional regulator, proline utilization regulon repressor / proline dehydrogenase / delta 1-pyrroline-5-carboxylate dehydrogenase: rocA1.

[Reaction sequence 43]
1. GDP-mannose <=> GDP-4-dehydro-6-deoxy-D-mannose. GDP-mannose <=> GDP-4-dehydro-6-deoxy-D-mannose + H2O (R00888, EC 4.2.1.47). Catalysed by GDPmannose 4,6-dehydratase: gmd_1 (BMF77_02378), gmd_2 (BMF77_03130).
2. GDP-4-dehydro-6-deoxy-D-mannose <=> GDP-L-fucose. GDP-L-fucose + NADP+ <=> GDP-4-dehydro-6-deoxy-D-mannose + NADPH + H+ (R05692, EC 1.1.1.271). Catalysed by GDP-L-fucose synthase: fcl (BMF77_02377).

[Reaction sequence 44]
1. UDP-glucose <=> UDP-glucuronate. UDP-glucose + H2O + 2 NAD+ <=> UDP-glucuronate + 2 NADH + 2 H+ (R00286, EC 1.1.1.22). Catalysed by UDPglucose 6-dehydrogenase: tuaD (BMF77_00921).
2. UDP-glucuronate <=> UDP-D-galacturonate (R01385, EC 5.1.3.6). Catalysed by UDP-glucuronate 4-epimerase: wbgU (BMF77_02846).

[Reaction sequence 45 (genes listed for only part of it)]
1. Uroporphyrinogen III <=> Precorrin 2. 2 S-Adenosyl-L-methionine + Uroporphyrinogen III <=> 2 S-Adenosyl-L-homocysteine + Precorrin 2 (R03194, EC 2.1.1.107). Catalysed by uroporphyrin-III C-methyltransferase: nasF_1 (BMF77_00679), nasF_2 (BMF77_04268).
2. Precorrin 2 <=> Sirohydrochlorin. Reaction R03947. No gene is listed for this step.
3. Sirohydrochlorin <=> Cobalt-sirohydrochlorin. Sirohydrochlorin + Cobalt ion <=> Cobalt-sirohydrochlorin + 2 H+ (R05807, EC 4.99.1.3). Catalysed by sirohydrochlorin cobaltochelatase: cbiX (BMF77_00678).
4. Cobalt-sirohydrochlorin <=> Cobalt-factor III. Cobalt-sirohydrochlorin + S-Adenosyl-L-methionine <=> Cobalt-factor III + S-Adenosyl-L-homocysteine (R05808, EC 2.1.1.151). Catalysed by precorrin-2/cobalt-factor-2 C20-methyltransferase: cobIJ_2 (BMF77_04144).
5. Cobalt-factor III <=> Cobalt-precorrin 4. S-Adenosyl-L-methionine + Cobalt-factor III + Reduced acceptor <=> S-Adenosyl-L-homocysteine + Cobalt-precorrin 4 + Acceptor (R11580, EC 2.1.1.272). Catalysed by cobalt-precorrin 5A hydrolase / cobalt-factor III methyltransferase / precorrin-3B C17-methyltransferase: cobIJ_1 (BMF77_04143).
6. Cobalt-precorrin 4 <=> Cobalt-precorrin 5A. Cobalt-precorrin 4 + S-Adenosyl-L-methionine <=> Cobalt-precorrin 5A + S-Adenosyl-L-homocysteine (R05810, EC 2.1.1.271). Catalysed by precorrin-4/cobalt-precorrin-4 C11-methyltransferase: cbiF (BMF77_02369).
7. Cobalt-precorrin 5A <=> Cobalt-precorrin 5B. Cobalt-precorrin 5A + H2O <=> Cobalt-precorrin 5B + Acetaldehyde (R07772, EC 3.7.1.12). Catalysed by cobalt-precorrin 5A hydrolase: cbiG (BMF77_04607); cobalt-precorrin 5A hydrolase / cobalt-factor III methyltransferase / precorrin-3B C17-methyltransferase: cobIJ_1.
8. Cobalt-precorrin 5B <=> Cobalt-precorrin 6. Cobalt-precorrin 5B + S-Adenosyl-L-methionine <=> Cobalt-precorrin 6 + S-Adenosyl-L-homocysteine (R07773, EC 2.1.1.195). Catalysed by cobalt-precorrin-5B (C1)-methyltransferase: cbiD (BMF77_03880).
9. Cobalt-precorrin 6 <=> Cobalt-dihydro-precorrin 6. Cobalt-precorrin 6 + NADH + H+ <=> Cobalt-dihydro-precorrin 6 + NAD+ (R05812, EC 1.3.1.106). Catalysed by precorrin-6A/cobalt-precorrin-6A reductase: cobK (BMF77_02478).
10. Cobalt-dihydro-precorrin 6 <=> Cobalt-precorrin 7. Cobalt-dihydro-precorrin 6 + S-Adenosyl-L-methionine <=> Cobalt-precorrin 7 + S-Adenosyl-L-homocysteine + CO2 (R07774, EC 2.1.1.196). Catalysed by precorrin-6B C5,15-methyltransferase / cobalt-precorrin-6B C5,C15-methyltransferase: cobL (BMF77_04148); cobalt-precorrin-6B (C15)-methyltransferase: cbiET (BMF77_03917).
11. Cobalt-precorrin 7 <=> Cobalt-precorrin 8. Cobalt-precorrin 7 + S-Adenosyl-L-methionine <=> Cobalt-precorrin 8 + S-Adenosyl-L-homocysteine (R07775, EC 2.1.1.289). Catalysed by precorrin-6B C5,15-methyltransferase / cobalt-precorrin-6B C5,C15-methyltransferase: cobL.
12. Cobalt-precorrin 8 <=> Cobyrinate (R05814, EC 5.4.99.60). Catalysed by precorrin-8X/cobalt-precorrin-8 methylmutase: cbiC (BMF77_00725), cobH (BMF77_04145).
13. Cobyrinate <=> Cob(II)yrinate a,c diamide. Cobyrinate + 2 L-Glutamine + 2 ATP + 2 H2O <=> Cob(II)yrinate a,c diamide + 2 L-Glutamate + 2 ADP + 2 Orthophosphate (R05815, EC 6.3.5.11). Catalysed by cobyrinic acid a,c-diamide synthase: cbiA (BMF77_04119).

[Reaction sequence 46 (genes listed for only part of it)]
1. GTP <=> Formamidopyrimidine nucleoside triphosphate. Reaction R00428 (folE_1, folE_2), as in step 1 of reaction sequence 12.
2. Formamidopyrimidine nucleoside triphosphate <=> 2,5-Diaminopyrimidine nucleoside triphosphate. Reaction R05046 (folE_1, folE_2), as in step 2 of reaction sequence 12.
3. 2,5-Diaminopyrimidine nucleoside triphosphate <=> 2,5-Diamino-6-(5'-triphosphoryl-3',4'-trihydroxy-2'-oxopentyl)-amino-4-oxopyrimidine. Reaction R05048 (folE_1, folE_2), as in step 3 of reaction sequence 12.
4. 2,5-Diamino-6-(5'-triphosphoryl-3',4'-trihydroxy-2'-oxopentyl)-amino-4-oxopyrimidine <=> 7,8-Dihydroneopterin 3'-triphosphate. Reaction R04639 (folE_1, folE_2), as in step 4 of reaction sequence 12.
5. 7,8-Dihydroneopterin 3'-triphosphate <=> Dihydroneopterin phosphate. Reaction R04638. No gene is listed for this step.
6. Dihydroneopterin phosphate <=> 7,8-Dihydroneopterin. Reaction R04621. No gene is listed for this step.
  Alternative to steps 5-6: 7,8-Dihydroneopterin 3'-triphosphate <=> 7,8-Dihydroneopterin. 7,8-Dihydroneopterin 3'-triphosphate + 3 H2O <=> 7,8-Dihydroneopterin + 3 Orthophosphate (R04620, EC 3.1.3.1). Catalysed by alkaline phosphatase: phoA_2 (BMF77_02521), phoA_3 (BMF77_04572).
7. 7,8-Dihydroneopterin <=> 6-(Hydroxymethyl)-7,8-dihydropterin. 7,8-Dihydroneopterin <=> Glycolaldehyde + 6-(Hydroxymethyl)-7,8-dihydropterin (R03504, EC 4.1.2.25). Catalysed by 7,8-dihydroneopterin aldolase/epimerase/oxygenase: folB (BMF77_00956).
8. 6-(Hydroxymethyl)-7,8-dihydropterin <=> 6-Hydroxymethyl-7,8-dihydropterin diphosphate. ATP + 6-(Hydroxymethyl)-7,8-dihydropterin <=> AMP + 6-Hydroxymethyl-7,8-dihydropterin diphosphate (R03503, EC 2.7.6.3). Catalysed by 2-amino-4-hydroxy-6-hydroxymethyldihydropteridine diphosphokinase: folK (BMF77_00714).
9. From the product of step 7: 6-(Hydroxymethyl)-7,8-dihydropterin <=> Dihydropteroate. 6-(Hydroxymethyl)-7,8-dihydropterin + 4-Aminobenzoate <=> Dihydropteroate + H2O (R03066, EC 2.5.1.15). Catalysed by dihydropteroate synthase: folP (BMF77_03259).
10. From the product of step 8: 6-Hydroxymethyl-7,8-dihydropterin diphosphate <=> Dihydropteroate. 6-Hydroxymethyl-7,8-dihydropterin diphosphate + 4-Aminobenzoate <=> Diphosphate + Dihydropteroate (R03067, EC 2.5.1.15). Catalysed by dihydropteroate synthase: folP.
11. Dihydropteroate <=> Dihydrofolate. ATP + Dihydropteroate + L-Glutamate <=> ADP + Orthophosphate + Dihydrofolate (R02237, EC 6.3.2.12, 6.3.2.17). Catalysed by dihydrofolate synthase / folylpolyglutamate synthase: fgs (BMF77_01362).
12. Dihydrofolate <=> Tetrahydrofolate. Reaction R00936 or R00939. No gene is listed for this step.

[Reaction sequence 47 (genes listed for only part of it)]
1. Acetyl-CoA + Oxaloacetate <=> Citrate. Reaction R00351 (gltA), as in step 1 of reaction sequence 13.
2. Citrate <=> Isocitrate. Reaction R01325 (acnB), as in step 2 of reaction sequence 13. Then: Reaction R01900 (acnB), as in step 2 of reaction sequence 13. Alternatively: Reaction R01324 (acnB), as in step 2 of reaction sequence 13.
3. Isocitrate <=> 2-Oxoglutarate. Reaction R01899 (icd), as in step 3 of reaction sequence 13. Then: Reaction R00268 (icd), as in step 3 of reaction sequence 13. Alternatively: Reaction R00267 (icd), as in step 3 of reaction sequence 13.
4. 2-Oxoglutarate + Enzyme N6-(lipoyl)lysine => [Dihydrolipoyllysine-residue succinyltransferase] S-succinyldihydrolipoyllysine. Reaction R00621 then R03316 or R01700. No gene is listed for this step.
5. [Dihydrolipoyllysine-residue succinyltransferase] S-succinyldihydrolipoyllysine => Succinyl-CoA + Enzyme N6-(dihydrolipoyl)lysine. Reaction R02570. No gene is listed for this step.
6. Enzyme N6-(dihydrolipoyl)lysine <=> Enzyme N6-(lipoyl)lysine. Reaction R07618 (lpdA), as in step 4 of reaction sequence 30.
7. Succinyl-CoA <=> Succinate. ATP + Succinate + CoA <=> ADP + Orthophosphate + Succinyl-CoA (R00405, EC 6.2.1.5). Catalysed by succinyl-CoA synthetase alpha subunit: sucD_1 (BMF77_02436); succinyl-CoA synthetase beta subunit: sucC (BMF77_02433).
8. Succinate <=> Fumarate. Quinone + Succinate <=> Hydroquinone + Fumarate (R02164, EC 1.3.5.1). Catalysed by succinate dehydrogenase flavoprotein subunit: frdA_1 (BMF77_01291); succinate dehydrogenase iron-sulfur subunit: sdhB (BMF77_00847); succinate dehydrogenase cytochrome b subunit: BMF77_02325.
9. Fumarate <=> (S)-Malate. Reaction R01082. No gene is listed for this step.
10. (S)-Malate <=> Oxaloacetate. Reaction R00342 or R00361. No gene is listed for this step.

[Reaction sequence 48 (genes listed for only part of it)]
1. Geranylgeranyl diphosphate <=> Prephytoene diphosphate. 2 Geranylgeranyl diphosphate <=> Diphosphate + Prephytoene diphosphate (R02065, EC 2.5.1.32). Catalysed by 15-cis-phytoene synthase: crtB (BMF77_02866).
2. Prephytoene diphosphate <=> 15-cis-Phytoene. Prephytoene diphosphate <=> Diphosphate + 15-cis-Phytoene (R04218, EC 2.5.1.32). Catalysed by 15-cis-phytoene synthase: crtB.
3. 15-cis-Phytoene <=> 15,9'-dicis-Phytofluene. 15-cis-Phytoene + Plastoquinone <=> 15,9'-dicis-Phytofluene + Plastoquinol (R09653, EC 1.3.5.5). Catalysed by 15-cis-phytoene desaturase: pds_2 (BMF77_02865).
4. 15,9'-dicis-Phytofluene <=> 9,15,9'-tricis-zeta-Carotene. 15,9'-dicis-Phytofluene + Plastoquinone <=> 9,15,9'-tricis-zeta-Carotene + Plastoquinol (R09654, EC 1.3.5.5). Catalysed by 15-cis-phytoene desaturase: pds_2.
5. 9,15,9'-tricis-zeta-Carotene <=> 9,9'-dicis-zeta-Carotene (R09655, EC 5.2.1.12). Catalysed by zeta-carotene isomerase: BMF77_03309.
6. 9,9'-dicis-zeta-Carotene <=> 7,9,9'-tricis-Neurosporene. 9,9'-dicis-zeta-Carotene + Quinone <=> 7,9,9'-tricis-Neurosporene + Hydroquinone (R09656, EC 1.3.5.6). Catalysed by zeta-carotene desaturase: pds_1 (BMF77_00518).
7. 7,9,9'-tricis-Neurosporene <=> 7,9,7',9'-tetracis-Lycopene. 7,9,9'-tricis-Neurosporene + Quinone <=> 7,9,7',9'-tetracis-Lycopene + Hydroquinone (R09658, EC 1.3.5.6). Catalysed by zeta-carotene desaturase: pds_1.
8. 7,9,7',9'-tetracis-Lycopene <=> Lycopene. Reaction R07512. No gene is listed for this step.
9. From the product of step 2: 15-cis-Phytoene <=> all-trans-Phytofluene. Reaction R09692. No gene is listed for this step.
10. all-trans-Phytofluene <=> all-trans-zeta-Carotene. all-trans-Phytofluene + Acceptor <=> all-trans-zeta-Carotene + Reduced acceptor (R04787, EC 1.3.5.5). Catalysed by 15-cis-phytoene desaturase: pds_2.
11. all-trans-zeta-Carotene <=> all-trans-Neurosporene. all-trans-zeta-Carotene + Reduced acceptor + Oxygen <=> all-trans-Neurosporene + 2 H2O + Acceptor (R04798, EC 1.3.5.6). Catalysed by zeta-carotene desaturase: pds_1.
12. all-trans-Neurosporene <=> Lycopene. all-trans-Neurosporene + Reduced acceptor + Oxygen <=> Lycopene + Acceptor + 2 H2O (R04800, EC 1.3.5.6). Catalysed by zeta-carotene desaturase: pds_1.

[Reaction sequence 49 (genes listed for only part of it)]
1. 5-Phospho-alpha-D-ribose 1-diphosphate <=> 1-(5-Phospho-D-ribosyl)-ATP. 1-(5-Phospho-D-ribosyl)-ATP + Diphosphate <=> ATP + 5-Phospho-alpha-D-ribose 1-diphosphate (R01071, EC 2.4.2.17). Catalysed by ATP phosphoribosyltransferase: hisG (BMF77_02793); ATP phosphoribosyltransferase regulatory subunit: hisZ (BMF77_03168).
2. 1-(5-Phospho-D-ribosyl)-ATP <=> Phosphoribosyl-AMP. 1-(5-Phospho-D-ribosyl)-ATP + H2O <=> Phosphoribosyl-AMP + Diphosphate (R04035, EC 3.6.1.31). Catalysed by phosphoribosyl-AMP cyclohydrolase / phosphoribosyl-ATP pyrophosphohydrolase: hisI_2 (BMF77_01826).
3. Phosphoribosyl-AMP <=> 5-(5-Phospho-D-ribosylaminoformimino)-1-(5-phosphoribosyl)-imidazole-4-carboxamide. Phosphoribosyl-AMP + H2O <=> 5-(5-Phospho-D-ribosylaminoformimino)-1-(5-phosphoribosyl)-imidazole-4-carboxamide (R04037, EC 3.5.4.19). Catalysed by phosphoribosyl-AMP cyclohydrolase: hisI_1 (BMF77_01502); phosphoribosyl-AMP cyclohydrolase / phosphoribosyl-ATP pyrophosphohydrolase: hisI_2.
4. 5-(5-Phospho-D-ribosylaminoformimino)-1-(5-phosphoribosyl)-imidazole-4-carboxamide <=> N-(5'-Phospho-D-1'-ribulosylformimino)-5-amino-1-(5''-phospho-D-ribosyl)-4-imidazolecarboxamide (R04640, EC 5.3.1.16). Catalysed by phosphoribosylformimino-5-aminoimidazole carboxamide ribotide isomerase: hisA (BMF77_02917).
5. N-(5'-Phospho-D-1'-ribulosylformimino)-5-amino-1-(5''-phospho-D-ribosyl)-4-imidazolecarboxamide <=> D-erythro-1-(Imidazol-4-yl)glycerol 3-phosphate. N-(5'-Phospho-D-1'-ribulosylformimino)-5-amino-1-(5''-phospho-D-ribosyl)-4-imidazolecarboxamide + L-Glutamine <=> D-erythro-1-(Imidazol-4-yl)glycerol 3-phosphate + 1-(5'-Phosphoribosyl)-5-amino-4-imidazolecarboxamide + L-Glutamate (R04558, EC 4.3.2.10). Catalysed by imidazole glycerol-phosphate synthase subunit HisF: hisF (BMF77_04769); imidazole glycerol-phosphate synthase subunit HisH: hisH1 (BMF77_02399).
6. D-erythro-1-(Imidazol-4-yl)glycerol 3-phosphate <=> 3-(Imidazol-4-yl)-2-oxopropyl phosphate. D-erythro-1-(Imidazol-4-yl)glycerol 3-phosphate <=> 3-(Imidazol-4-yl)-2-oxopropyl phosphate + H2O (R03457, EC 4.2.1.19). Catalysed by imidazoleglycerol-phosphate dehydratase: hisB (BMF77_03249).
7. 3-(Imidazol-4-yl)-2-oxopropyl phosphate <=> L-Histidinol phosphate. L-Histidinol phosphate + 2-Oxoglutarate <=> 3-(Imidazol-4-yl)-2-oxopropyl phosphate + L-Glutamate (R03243, EC 2.6.1.9). Catalysed by histidinol-phosphate aminotransferase: hisC2 (BMF77_04389).
8. L-Histidinol phosphate <=> L-Histidinol. Reaction R03013. No gene is listed for this step.
9. L-Histidinol <=> L-Histidinal. L-Histidinol + NAD+ <=> L-Histidinal + NADH + H+ (R03012, EC 1.1.1.23). Catalysed by histidinol dehydrogenase: hisD (BMF77_03440).
10. L-Histidinal <=> L-Histidine. L-Histidinal + H2O + NAD+ <=> L-Histidine + NADH + H+ (R01163, EC 1.1.1.23). Catalysed by histidinol dehydrogenase: hisD.

[Reaction sequence 50 (genes listed for only part of it)]
1. Acetyl-CoA <=> Pyruvate. Reaction R01196 (nifJ_1, nifJ_2), as in the alternative to steps 1-3 of reaction sequence 30. Alternatively: Reaction R10866 (nifJ_1, nifJ_2), as in the alternative to steps 1-3 of reaction sequence 30.
2. Pyruvate <=> Phosphoenolpyruvate. ATP + Pyruvate + H2O <=> AMP + Phosphoenolpyruvate + Orthophosphate (R00199, EC 2.7.9.2). Catalysed by pyruvate, water dikinase: ppsA_1 (BMF77_00542), ppsA_2 (BMF77_03597), cmdD (BMF77_04139).
3. Phosphoenolpyruvate <=> Oxaloacetate. Orthophosphate + Oxaloacetate <=> H2O + Phosphoenolpyruvate + CO2 (R00345, EC 4.1.1.31). Catalysed by phosphoenolpyruvate carboxylase: ppc (BMF77_01738).
4. Oxaloacetate <=> (S)-Malate. Reaction R00342. No gene is listed for this step.
5. (S)-Malate <=> Fumarate. Reaction R01082. No gene is listed for this step.
6. Fumarate <=> Succinate. Reaction R02164 (frdA_1, sdhB, BMF77_02325), as in step 8 of reaction sequence 47.
7. Succinate <=> Succinyl-CoA. Reaction R00405 (sucD_1, sucC), as in step 7 of reaction sequence 47.
8. Succinyl-CoA <=> 2-Oxoglutarate. Reaction R01197. No gene is listed for this step.
9. 2-Oxoglutarate <=> Isocitrate. Reaction R00267 (icd), as in step 3 of reaction sequence 13.
10. Isocitrate <=> cis-Aconitate. Reaction R01900 (acnB), as in step 2 of reaction sequence 13.
11. cis-Aconitate <=> Citrate. Reaction R01325 (acnB), as in step 2 of reaction sequence 13.
12. Citrate <=> (3S)-Citryl-CoA. Reaction R01322. No gene is listed for this step.
13. (3S)-Citryl-CoA <=> Oxaloacetate + Acetyl-CoA. Reaction R00354. No gene is listed for this step.

[Reaction sequence 51 (genes listed for only part of it)]
1. D-Ribulose 1,5-bisphosphate <=> 2-Phosphoglycolate + 3-Phospho-D-glycerate. D-Ribulose 1,5-bisphosphate + Oxygen <=> 3-Phospho-D-glycerate + 2-Phosphoglycolate (R03140, EC 4.1.1.39). Catalysed by ribulose-bisphosphate carboxylase large chain: cbbL; ribulose-bisphosphate carboxylase small chain: cbbS.
2. 2-Phosphoglycolate <=> Glycolate. 2-Phosphoglycolate + H2O <=> Glycolate + Orthophosphate (R01334, EC 3.1.3.18). Catalysed by phosphoglycolate phosphatase: gph_1 (BMF77_00298), BMF77_01674, gph_3 (BMF77_04109).
3. Glycolate + Oxygen <=> Glyoxylate + Hydrogen peroxide (R00475, EC 1.1.3.15). Catalysed by glycolate dehydrogenase FAD-linked subunit: BMF77_04452; glycolate dehydrogenase FAD-binding subunit: BMF77_04651; glycolate dehydrogenase iron-sulfur subunit: lutA (BMF77_04650).
4. Hydrogen peroxide => Oxygen. Reaction R00009. No gene is listed for this step.
5. From the product of step 3: Glyoxylate + L-Glutamate <=> 2-Oxoglutarate + Glycine. Glycine + 2-Oxoglutarate <=> Glyoxylate + L-Glutamate (R00372, EC 2.6.1.44). Catalysed by alanine-glyoxylate transaminase / serine-glyoxylate transaminase / serine-pyruvate transaminase: pucG (BMF77_04185).
  Alternative to step 5: Glyoxylate <=> Glycine. L-Alanine + Glyoxylate <=> Pyruvate + Glycine (R00369, EC 2.6.1.44). Catalysed by alanine-glyoxylate transaminase / serine-glyoxylate transaminase / serine-pyruvate transaminase: pucG.

The pathway described above: Metabolic pathways - Dolichospermum sp. UHCC 0315A
KEGG pathway dou01100
